A KEGG organism pathway
Organism: Clostridium perfringens SM101 (Prokaryotes > Bacteria > Clostridia > Clostridium)
Derived from the reference map by orthology, which does not show that the pathway is active here.

Genes:
  CPR_1394: exonuclease family protein [K02342; EC 2.7.7.7]
  CPR_1638: putative DNA polymerase III, epsilon subunit [K02342; EC 2.7.7.7]
  CPR_0339: DNA polymerase III, subunit alpha (dnaE)-like protein [K02337; EC 2.7.7.7]
  CPR_0340: DNA polymerase III, alpha subunit, interruption-C [K02337; EC 2.7.7.7]
  polC (CPR_1663): DNA polymerase III, alpha subunit, Gram-positive type [K03763; EC 2.7.7.7]
  dnaX (CPR_0055): DNA polymerase III, gamma and tau subunits [K02343; EC 2.7.7.7]
  CPR_2444: putative DNA polymerase III, delta prime subunit [K02341; EC 2.7.7.7]
  holA (CPR_2015): DNA polymerase III, delta subunit [K02340; EC 2.7.7.7]
  dnaN (CPR_0002): DNA polymerase III, beta subunit [K02338; EC 2.7.7.7]
  dnaB (CPR_2648): replicative DNA helicase [K02314; EC 5.6.2.3]
  dnaG (CPR_1976): DNA primase [K02316; EC 2.7.7.101]
  CPR_0274: single-strand DNA-binding protein [K03111]
  CPR_1639: single-strand DNA binding protein [K03111]
  ssb (CPR_2655): single-strand binding protein [K03111]
  rnhB (CPR_1678): ribonuclease HII [K03470; EC 3.1.26.4]
  polA (CPR_1962): DNA polymerase I [K02335; EC 2.7.7.7]
  ligA (CPR_2245): DNA ligase, NAD-dependent [K01972; EC 6.5.1.2]

Name of this pathway: DNA replication - Clostridium perfringens SM101
KEGG pathway cpr03030
Class: Genetic Information Processing > Replication and repair
